P3_B12 (Mvgnu/glyclact): genome-scale metabolic model of an organism or community that the file does not name
File P3_B12.xml in the GitHub repository Mvgnu/glyclact.

The model has 1650 reactions, 1138 metabolites and 722 genes. Metabolites by compartment: cytosol 756, extracellular space 224, periplasm 158.
The model file names no subsystems; reactions are grouped by the subsystem or pathway that their identifiers have in BiGG, VMH, KEGG or MetaCyc, so a group may be only a fragment of its pathway.

Subsystems (reactions, genes):
- Exchange and demand reactions: 227, 0
- Transport: 166, 165
- Transport, Inner Membrane: 129, 41
- Cofactor and Prosthetic Group Biosynthesis: 90, 67
- Nucleotide Salvage Pathway: 84, 53
- Alternate Carbon Metabolism: 81, 59
- Glycerophospholipid metabolism: 66, 6
- Transport, Outer Membrane Porin: 52, 1
- Cell Envelope Biosynthesis: 43, 16
- Amino Acid Metabolism: 42, 8
- Inorganic Ion Transport and Metabolism: 41, 19
- Transport, extracellular: 31, 25
- Reactions with no subsystem: 30, 20
- Murein Recycling: 23, 6
- Methionine Metabolism: 23, 15
- Arginine and proline metabolism: 21, 14
- Purine and Pyrimidine Biosynthesis: 21, 22
- Glycolysis / Gluconeogenesis: 21, 35
- Tyrosine, Tryptophan, and Phenylalanine Metabolism: 20, 22
- Valine, leucine, and isoleucine metabolism: 18, 11
- Threonine and Lysine Metabolism: 16, 15
- Transport, Outer Membrane: 15, 0
- Amino acids and related molecules: 15, 13
- Aromatic Compounds Degradation, Toluene Pathway: 14, 1
- Pyruvate metabolism: 13, 10
- Oxidative Phosphorylation: 12, 11
- Pentose phosphate pathway: 12, 11
- ATP-driven transport: 11, 9
- Glycine and Serine Metabolism: 10, 13
- Cofactor and Prosthetic Group Metabolism: 10, 10
- Butanoate metabolism: 9, 5
- Nucleotide Metabolism: 9, 5
- Fatty Acid Metabolism: 9, 0
- Carbohydrate Metabolism: 8, 8
- Murein Biosynthesis: 8, 3
- Cysteine Metabolism: 8, 10
- Carbohydrates and related molecules: 8, 6
- Nucleotides and nucleic acids: 7, 7
- Starch and sucrose metabolism: 7, 9
- Iron uptake and metabolism: 7, 1
- Histidine metabolism: 7, 7
- Valine, leucine and isoleucine degradation: 7, 6
- Folate Metabolism: 7, 6
- Citric Acid Cycle: 6, 6
- Alanine and Aspartate Metabolism: 6, 10
- Secondary transporters: 6, 3
- Metabolite Repair: 6, 1
- Aromatic Compounds Degradation, B Ketoadipate pathway: 5, 0
- Membrane Lipid Metabolism: 5, 9
- PEP-dependent transporter: 5, 4
- Alternate Carbon and Nitrogen source, Amines and Polyamines Metabolism: 5, 0
- Xenobiotic tolerance: 5, 1
- Fructose and mannose metabolism: 4, 2
- Methylglyoxal Metabolism: 4, 6
- Purine metabolism: 4, 3
- Sterol Biosynthesis: 4, 4
- Fatty acid activation: 4, 2
- Fatty acid synthesis: 4, 3
- Lipid Metabolism: 3, 1
- Amino acid metabolism: Valine, Leucine and Isoleucine biosynthesis: 3, 1
- Riboflavin metabolism: 3, 6
- Transport of unknown mechanism: 3, 1
- Membrane bioenergetics: 3, 7
- Transport, solvent extrusion: 3, 2
- Glutamate metabolism: 3, 4
- Thiamine metabolism: 3, 2
- Glycolysis: 2, 1
- Pantothenate and CoA biosynthesis: 2, 0
- Ubiquinone and other terpenoid-quinone biosynthesis: 2, 1
- PHAs Metabolism: 2, 0
- Benzoate degradation: 2, 2
- Transport, ABC system: 2, 2
- Alanine, aspartate and glutamate metabolism: 2, 1
- Lipids: 2, 1
- Fatty Acid Degradation: 2, 2
- Nucleotides: 2, 0
- Nitrogen metabolism: 2, 1
- Redox Metabolism: 2, 1
- Glyoxylate and dicarboxylate metabolism: 2, 1
- Folate biosynthesis: 2, 1
- Phosphate and sulfur: 2, 1
- Central Metabolism: 2, 2
- Galactose metabolism: 2, 4
- Glyoxylate Metabolism: 2, 2
- Calvin cycle/Pentose phosphate pathway: 2, 1
- Pyrimidine metabolism: 2, 1
- Mannitol Metabolism: 2, 1
- Biomass and maintenance functions: 2, 1
- TCA cycle: 2, 3
- Phosphonate and phosphate metabolism: 2, 1
- Inorganic polyphosphates metabolism: 2, 0
- Complex Alcohol Metabolism: 1, 1
- Pyruvate Met: 1, 1
- aminophosphonate metabolism: 1, 0
- Coenzymes and prosthetic groups: 1, 2
- IMP Biosynthesis: 1, 2
- Glycine, serine and threonine metabolism: 1, 0
- Glycerolipid metabolism: 1, 1
- Other Amino Acid Metabolism: 1, 1
- Pentose and glucuronate interconversions: 1, 1
- arsenate detoxification II: 1, 1
- Cell Envelope Biosynthesis, Cellulose Metabolism: 1, 1
- Alternate Carbon and Nitrogen source, D Amino acids Metabolism: 1, 0
- Alternate Carbon and Nitrogen source, Ectoine Metabolism: 1, 0
- One carbon pool by folate: 1, 0
- Alternate Carbon, Ascorbate and Aldarate Metabolism: 1, 0
- NAD Metabolism: 1, 1
- Methionine Salvage: 1, 0
- Energy Production and Conversion: 1, 1
- Photosynthesis: 1, 1
- Putative Transporters: 1, 1
- Glutathione metabolism: 1, 1
- Cholesterol metabolism: 1, 1
- Sulfite metabolism: 1, 0
- Fatty acid elongation: 1, 1
- Polyprenyl Metabolism: 1, 0
- Cofactor and Prosthetic Group Biosynthesis, Terpenoid backbone biosynthesis: 1, 0
- Cysteine and methionine metabolism: 1, 0
- 1 2 Propanediol Catabolism: 1, 0
- Nicotinate and nicotinamide metabolism: 1, 1
- Aromatic Compounds Degradation, Homogentisate pathway: 1, 0
- Anaplerotic Reactions: 1, 2
- Vitamins and Cofactor Biosynthesis: 1, 2
- CoA Biosynthesis: 1, 1
- Purine metabolism (De novo): 1, 0
- Aromatic Compounds Degradation, Phenylacetyl CoA Catabolom: 1, 2
- Translation: 1, 0
- Raffinose Metabolism: 1, 1
- Phenylalanine, tyrosine and tryptophan biosynthesis: 1, 0
- ROS Detoxification: 1, 1
- Oxidoreduction of electron transfer metabolites: 1, 0
- Nucleotide interconversion: 1, 0
- Tryptophan metabolism: 1, 2
- Aminosugar metabolism: 1, 1
- Channel-type facilitator: 1, 3
- Sulfur metabolism: 1, 0

Biomass reaction Biomass reaction: 0.000223 10-Formyltetrahydrofolate + 0.513689 L-Alanine + 0.000223 S-Adenosyl-L-methionine + 0.295792 L-Arginine + 0.241055 L-Asparagine + 0.241055 L-Aspartate + 54.1248 ATP + 0.005205 Calcium + 0.005205 Chloride + 0.000576 Coenzyme A + 0.0001 Co2+ + 0.133508 CTP + 0.000709 Copper + 0.09158 L-Cysteine + 0.026166 DATP + 0.027017 DCTP + 0.027017 DGTP + 0.026166 DTTP + 0.000223 Flavin adenine dinucleotide oxidized + 0.006715 Fe2+ + 0.007808 Iron (Fe3+) + 0.26316 L-Glutamine + 0.26316 L-Glutamate + 0.612638 Glycine + 0.215096 GTP + 48.6015 H2O + 0.094738 L-Histidine + 0.290529 L-Isoleucine + 0.195193 Potassium + 0.450531 L-Leucine + 0.343161 L-Lysine + 0.153686 L-Methionine + 0.008675 Magnesium + 0.000223 5,10-Methylenetetrahydrofolate + 0.000691 Manganese + 0.0001 Menaquinol 8 + 0.001831 Nicotinamide adenine dinucleotide + 0.000447 Nicotinamide adenine dinucleotide phosphate + 0.185265 L-Phenylalanine + 0.221055 L-Proline + 0.000223 Pyridoxal 5'-phosphate + 0.000223 Riboflavin C17H20N4O6 + 0.215792 L-Serine + 0.004338 Sulfate + 0.000223 5,6,7,8-Tetrahydrofolate + 0.000223 Thiamine diphosphate + 0.253687 L-Threonine + 0.056843 L-Tryptophan + 0.137896 L-Tyrosine + 0.1 Undecaprenyl-diphospho-N-acetylmuramoyl-(N-acetylglucosamine)-L-ala-D-glu-meso-2,6-diaminopimeloyl-D-ala-D-ala + 0.144104 UTP + 0.423162 L-Valine + 0.000341 Zinc => 53.95 ADP + 53.95 H+ + 53.9457 Phosphate + 0.773903 Diphosphate